Lactobacillus paraplantarum DSM 10667 (Tjmoutinho/Lactobacillus): Arginine and proline metabolism
Organism: Lactiplantibacillus paraplantarum DSM 10667
20 reactions and 16 genes.
The model file names no subsystems; reactions are grouped by the subsystem or pathway that their identifiers have in BiGG, VMH, KEGG or MetaCyc, so a group may be only a fragment of its pathway.

1. Creatinine iminohydrolase, EC 3.5.4.1, 3.5.4.21
   H2O + H+ + Creatinine <=> NH3 + N-Methylhydantoin  (cytosol)
   Genes: 1423789_._3_._peg_._2519

2. 1-Pyrroline-4-hydroxy-2-carboxylate aminohydrolase (decyclizing), EC 3.5.4.22
   NH3 + 2,5-Dioxopentanoate => H2O + H+ + 1-Pyrroline-4-hydroxy-2-carboxylate  (cytosol)
   Genes: 1423789_._3_._peg_._2521

3. gamma-glutamyl-gamma aminobutyric acid dehydrogenase, EC 1.2.1.-
   H2O + NADP + gamma-glutamyl-gamma-butyraldehyde => NADPH + 2 H+ + gamma-Glutamyl-GABA  (cytosol)
   Genes: 1423789_._3_._peg_._3246

4. N2-Acetyl-L-ornithine:2-oxoglutarate aminotransferase, EC 2.6.1.11
   2-Oxoglutarate + N-Acetylornithine <=> L-Glutamate + 2-Acetamido-5-oxopentanoate  (cytosol)
   Genes: 1423789_._3_._peg_._1951

5. ATP:L-glutamate 5-phosphotransferase, EC 2.7.2.11
   ATP + L-Glutamate <=> ADP + L-Glutamyl 5-phosphate  (cytosol)
   Genes: 1423789_._3_._peg_._1034

6. L-glutamate-5-semialdehyde:NADP+ 5-oxidoreductase (phosphorylating), EC 1.2.1.41
   NADPH + H+ + L-Glutamyl 5-phosphate => NADP + Phosphate + L-Glutamate5-semialdehyde  (cytosol)
   Genes: 1423789_._3_._peg_._1033

7. L-glutamate 5-semialdehyde dehydratase (spontaneous)
   L-Glutamate5-semialdehyde => H2O + H+ + 1-Pyrroline-5-carboxylate  (cytosol)

8. L-Proline:NADP+ 5-oxidoreductase, EC 1.5.1.2
   NADP + L-Proline <=> NADPH + 2 H+ + 1-Pyrroline-5-carboxylate  (cytosol)
   Genes: 1423789_._3_._peg_._2784

9. L-Proline:NAD+ 5-oxidoreductase, EC 1.5.1.2
   NAD + L-Proline <=> NADH + 2 H+ + 1-Pyrroline-5-carboxylate  (cytosol)
   Genes: 1423789_._3_._peg_._2784

10. Acetyl-CoA:L-glutamate N-acetyltransferase, EC 2.3.1.1
   Acetyl-CoA + L-Glutamate => CoA + H+ + N-Acetyl-L-glutamate  (cytosol)
   Genes: 1423789_._3_._peg_._1953

11. N2-Acetyl-L-ornithine:L-glutamate N-acetyltransferase, EC 2.3.1.35
   L-Glutamate + N-Acetylornithine <=> Ornithine + N-Acetyl-L-glutamate  (cytosol)
   Genes: 1423789_._3_._peg_._1953

12. L-ornithine carboxy-lyase (putrescine-forming), EC 4.1.1.17
   Ornithine + H+ => CO2 + Putrescine  (cytosol)
   Genes: 1423789_._3_._peg_._352

13. Carbamoyl-phosphate:L-ornithine carbamoyltransferase, EC 2.1.3.3
   Ornithine + Carbamoylphosphate => Phosphate + H+ + Citrulline  (cytosol)
   Genes: 1423789_._3_._peg_._1950

14. ATP:N-acetyl-L-glutamate 5-phosphotransferase, EC 2.7.2.8
   ATP + N-Acetyl-L-glutamate <=> ADP + n-acetylglutamyl-phosphate  (cytosol)
   Genes: 1423789_._3_._peg_._1952 or 1423789_._3_._peg_._1952

15. N-acetyl-L-glutamate-5-semialdehyde:NADP+ 5-oxidoreductase (phosphrylating), EC 1.2.1.38
   NADPH + H+ + n-acetylglutamyl-phosphate => NADP + Phosphate + 2-Acetamido-5-oxopentanoate  (cytosol)
   Genes: 1423789_._3_._peg_._1954

16. 4-Guanidinobutanamide amidohydrolase, EC 3.5.1.4
   H2O + 4-Guanidinobutanamide => NH3 + 4-Guanidinobutanoate  (cytosol)
   Genes: 1423789_._3_._peg_._2114

17. carbamoyl-phosphate:N2-acetyl-L-ornithine carbamoyltransferase, EC 2.1.3.9
   Carbamoylphosphate + N-Acetylornithine => Phosphate + H+ + N-Acetyl-L-citrulline  (cytosol)
   Genes: 1423789_._3_._peg_._1872

18. 4-aminobutanal:NAD+ 1-oxidoreductase, EC 1.2.1.-, 1.2.1.19, 1.2.1.3
   H2O + NAD + 4-Aminobutanal => NADH + 2 H+ + GABA  (cytosol)
   Genes: 1423789_._3_._peg_._3246

19. rxn05126, EC 1.2.1.-
   H2O + NAD + gamma-glutamyl-gamma-butyraldehyde => NADH + 2 H+ + gamma-Glutamyl-GABA  (cytosol)
   Genes: 1423789_._3_._peg_._3246

20. Urea-1-carboxylate amidohydrolase, EC 3.5.1.54
   H2O + 3 H+ + Allophanate => 2 CO2 + 2 NH3  (cytosol)
   Genes: 1423789_._3_._peg_._2629 and 1423789_._3_._peg_._2630

Genes: 1423789_._3_._peg_._1034, 1423789_._3_._peg_._1953, 1423789_._3_._peg_._2519, 1423789_._3_._peg_._352, 1423789_._3_._peg_._2521, 1423789_._3_._peg_._3246, 1423789_._3_._peg_._1951, 1423789_._3_._peg_._2114, 1423789_._3_._peg_._1952, 1423789_._3_._peg_._2784, 1423789_._3_._peg_._1872, 1423789_._3_._peg_._1033, 1423789_._3_._peg_._1954, 1423789_._3_._peg_._2629, 1423789_._3_._peg_._2630, 1423789_._3_._peg_._1950